Path2Models BMID000000141630: Nitrotoluene degradation
Organism: Salmonella enterica subsp. enterica serovar Typhi str. P-stx-12
4 reactions and 7 genes.
The model assigns no subsystems; reactions are grouped by the KEGG pathway of their KEGG reaction, so a group may be only a fragment of its pathway. Arrows are two-way because the pipeline did not curate directions.

1. R08034 (MNXR17778_i), EC 1.12.7.2, 1.12.99.6, 1.2.7.1, 1.2.7.4, 1.2.99.2, 2.1.1.245
   2,4-Diamino-6-nitrotoluene <-> 2,4-Diamino-6-hydroxylaminotoluene  (intracellular)
   Genes: STBHUCCB_11700 or STBHUCCB_15500 or STBHUCCB_32360 or STBHUCCB_32390
   KEGG R08034

2. R08042 (MNXR17785_i), EC 1.-.-.-
   H2O + 2-hydroxylamino-4,6-dinitrotoluene + 2 NAD(+) <-> 2 H(+) + 2 NADH(2-) + 2,4,6-trinitrotoluene  (intracellular)
   Genes: STBHUCCB_13910 or STBHUCCB_21370 or STBHUCCB_24250
   KEGG R08042

3. R08017 (MNXR17762_i), EC 1.-.-.-
   2 H(+) + 2 NADH(2-) + 2,4,6-trinitrotoluene <-> 4-hydroxylamino-2,6-dinitrotoluene + H2O + 2 NAD(+)  (intracellular)
   Genes: STBHUCCB_13910 or STBHUCCB_21370 or STBHUCCB_24250
   KEGG R08017

4. R08014 (MNXR8970_i), EC 1.-.-.-, 1.7.1.-
   2 H(+) + 2,4,6-trinitrotoluene + 2 NADPH <-> 4-hydroxylamino-2,6-dinitrotoluene + H2O + 2 NADP(+)  (intracellular)
   Genes: STBHUCCB_13910 or STBHUCCB_21370 or STBHUCCB_24250
   KEGG R08014